Pathway: Metabolic pathways - Burkholderia pseudomallei NAU35A-3 (part 5 of 10)
KEGG pathway bpsa01100
Organism: Burkholderia pseudomallei NAU35A-3 (Prokaryotes > Bacteria > Betaproteobacteria > Burkholderia)
Derived from the reference map by orthology, which does not show that the pathway is active here.

Cobalamin biosynthesis, anaerobic, uroporphyrinogen III => sirohydrochlorin => cobyrinate a,c-diamide (module M00924, partly present)
Step 5: Cobalt-factor III <=> Cobalt-precorrin 4. S-Adenosyl-L-methionine + Cobalt-factor III + Reduced acceptor <=> S-Adenosyl-L-homocysteine + Cobalt-precorrin 4 + Acceptor (R11580, EC 2.1.1.272). Catalysed by cobalt-precorrin 5A hydrolase / cobalt-factor III methyltransferase / precorrin-3B C17-methyltransferase: cobJ (BBU_459).
Step 6: Cobalt-precorrin 4 <=> Cobalt-precorrin 5A. Cobalt-precorrin 4 + S-Adenosyl-L-methionine <=> Cobalt-precorrin 5A + S-Adenosyl-L-homocysteine (R05810, EC 2.1.1.271). Catalysed by precorrin-4/cobalt-precorrin-4 C11-methyltransferase: cobM (BBU_452).
Step 7: Cobalt-precorrin 5A <=> Cobalt-precorrin 5B. Cobalt-precorrin 5A + H2O <=> Cobalt-precorrin 5B + Acetaldehyde (R07772, EC 3.7.1.12). Catalysed by cobalt-precorrin 5A hydrolase: BBU_468; cobalt-precorrin 5A hydrolase / cobalt-factor III methyltransferase / precorrin-3B C17-methyltransferase: cobJ.
Step 8: Cobalt-precorrin 5B <=> Cobalt-precorrin 6. Cobalt-precorrin 5B + S-Adenosyl-L-methionine <=> Cobalt-precorrin 6 + S-Adenosyl-L-homocysteine (R07773, EC 2.1.1.195). Catalysed by cobalt-precorrin-5B (C1)-methyltransferase: cbiD (BBU_454).
Step 9: Cobalt-precorrin 6 <=> Cobalt-dihydro-precorrin 6. Cobalt-precorrin 6 + NADH + H+ <=> Cobalt-dihydro-precorrin 6 + NAD+ (R05812, EC 1.3.1.106). Catalysed by precorrin-6A/cobalt-precorrin-6A reductase: BBU_453.
Step 10: Cobalt-dihydro-precorrin 6 <=> Cobalt-precorrin 7. Cobalt-dihydro-precorrin 6 + S-Adenosyl-L-methionine <=> Cobalt-precorrin 7 + S-Adenosyl-L-homocysteine + CO2 (R07774, EC 2.1.1.196). Catalysed by precorrin-6B C5,15-methyltransferase / cobalt-precorrin-6B C5,C15-methyltransferase: cbiT (BBU_455).
Step 11: Cobalt-precorrin 7 <=> Cobalt-precorrin 8. Cobalt-precorrin 7 + S-Adenosyl-L-methionine <=> Cobalt-precorrin 8 + S-Adenosyl-L-homocysteine (R07775, EC 2.1.1.289). Catalysed by precorrin-6B C5,15-methyltransferase / cobalt-precorrin-6B C5,C15-methyltransferase: cbiT.
Step 12: Cobalt-precorrin 8 <=> Cobyrinate (R05814, EC 5.4.99.60). Catalysed by precorrin-8X/cobalt-precorrin-8 methylmutase: BBU_457.
Step 13: Cobyrinate <=> Cob(II)yrinate a,c diamide. Cobyrinate + 2 L-Glutamine + 2 ATP + 2 H2O <=> Cob(II)yrinate a,c diamide + 2 L-Glutamate + 2 ADP + 2 Orthophosphate (R05815, EC 6.3.5.11). Catalysed by cobyrinic acid a,c-diamide synthase: BBU_470.

Cobalamin biosynthesis, aerobic, uroporphyrinogen III => precorrin 2 => cobyrinate a,c-diamide (module M00925, partly present)
Step 1: Uroporphyrinogen III <=> Precorrin 2. Reaction R03194 (cobA, BBU_1164), as in step 1 of module M00924.
Step 2: Precorrin 2 <=> Precorrin 3A. S-Adenosyl-L-methionine + Precorrin 2 <=> S-Adenosyl-L-homocysteine + Precorrin 3A + H+ (R03948, EC 2.1.1.130). Catalysed by precorrin-2/cobalt-factor-2 C20-methyltransferase: cobI.
Step 3: Precorrin 3A <=> Precorrin 3B. Precorrin 3A + Oxygen + NADH + H+ <=> Precorrin 3B + NAD+ + H2O (R05217, EC 1.14.13.83). Catalysed by precorrin-3B synthase: cobG (BBU_456).
Step 4: Precorrin 3B <=> Precorrin 4. S-Adenosyl-L-methionine + Precorrin 3B <=> S-Adenosyl-L-homocysteine + Precorrin 4 (R05180, EC 2.1.1.131). Catalysed by cobalt-precorrin 5A hydrolase / cobalt-factor III methyltransferase / precorrin-3B C17-methyltransferase: cobJ.
Step 5: Precorrin 4 <=> Precorrin 5. S-Adenosyl-L-methionine + Precorrin 4 <=> S-Adenosyl-L-homocysteine + Precorrin 5 (R05181, EC 2.1.1.133). Catalysed by precorrin-4/cobalt-precorrin-4 C11-methyltransferase: cobM.
Step 6: Precorrin 5 <=> Precorrin 6X. Reaction R05219. No gene is listed for this step.
Step 7: Precorrin 6X <=> Precorrin 6Y. Precorrin 6Y + NADP+ <=> Precorrin 6X + NADPH + H+ (R05150, EC 1.3.1.54). Catalysed by precorrin-6A/cobalt-precorrin-6A reductase: BBU_453.
Step 8: Precorrin 6Y <=> Precorrin 8X. 2 S-Adenosyl-L-methionine + Precorrin 6Y <=> 2 S-Adenosyl-L-homocysteine + Precorrin 8X + CO2 (R05149, EC 2.1.1.132). Catalysed by precorrin-6B C5,15-methyltransferase / cobalt-precorrin-6B C5,C15-methyltransferase: cbiT.
Step 9: Precorrin 8X <=> Hydrogenobyrinate (R05177, EC 5.4.99.61). Catalysed by precorrin-8X/cobalt-precorrin-8 methylmutase: BBU_457.
Step 10: Hydrogenobyrinate <=> Hydrogenobyrinate a,c diamide. Hydrogenobyrinate + 2 L-Glutamine + 2 ATP + 2 H2O <=> Hydrogenobyrinate a,c diamide + 2 Orthophosphate + 2 L-Glutamate + 2 ADP (R05224, EC 6.3.5.9). Catalysed by cobyrinic acid a,c-diamide synthase: BBU_470.
Step 11: Hydrogenobyrinate a,c diamide <=> Cob(II)yrinate a,c diamide. Hydrogenobyrinate a,c diamide + Cobalt ion + ATP + H2O <=> Cob(II)yrinate a,c diamide + Orthophosphate + ADP + H+ (R05227, EC 6.6.1.2). Catalysed by cobaltochelatase CobN: cobN (BBU_465).

KDO2-lipid A biosynthesis, Raetz pathway, LpxL-LpxM type (module M00060, partly present)
Step 1: UDP-N-acetyl-alpha-D-glucosamine <=> UDP-3-O-(3-hydroxytetradecanoyl)-N-acetylglucosamine. (3R)-3-Hydroxytetradecanoyl-[acyl-carrier protein] + UDP-N-acetyl-alpha-D-glucosamine <=> Acyl-carrier protein + UDP-3-O-(3-hydroxytetradecanoyl)-N-acetylglucosamine (R04567, EC 2.3.1.129). Catalysed by UDP-N-acetylglucosamine acyltransferase: lpxA (BBU_14).
Step 2: UDP-3-O-(3-hydroxytetradecanoyl)-N-acetylglucosamine <=> UDP-3-O-(3-hydroxytetradecanoyl)-D-glucosamine. UDP-3-O-(3-hydroxytetradecanoyl)-N-acetylglucosamine + H2O <=> UDP-3-O-(3-hydroxytetradecanoyl)-D-glucosamine + Acetate (R04587, EC 3.5.1.108). Catalysed by UDP-3-O-[3-hydroxymyristoyl] N-acetylglucosamine deacetylase: lpxC (BBU_2537), BBU_2775.
Step 3: UDP-3-O-(3-hydroxytetradecanoyl)-D-glucosamine <=> UDP-2,3-bis(3-hydroxytetradecanoyl)glucosamine. UDP-3-O-(3-hydroxytetradecanoyl)-D-glucosamine + (3R)-3-Hydroxytetradecanoyl-[acyl-carrier protein] <=> UDP-2,3-bis(3-hydroxytetradecanoyl)glucosamine + Acyl-carrier protein (R04550, EC 2.3.1.191). Catalysed by UDP-3-O-[3-hydroxymyristoyl] glucosamine N-acyltransferase: lpxD (BBU_12).
Step 4: UDP-2,3-bis(3-hydroxytetradecanoyl)glucosamine <=> Lipid X. UDP-2,3-bis(3-hydroxytetradecanoyl)glucosamine + H2O <=> UMP + Lipid X (R04549, EC 3.6.1.54). Catalysed by UDP-2,3-diacylglucosamine hydrolase: lpxH (BBU_3316).
Step 5: UDP-2,3-bis(3-hydroxytetradecanoyl)glucosamine + Lipid X <=> Lipid A disaccharide. UDP-2,3-bis(3-hydroxytetradecanoyl)glucosamine + Lipid X <=> UDP + Lipid A disaccharide (R04606, EC 2.4.1.182). Catalysed by lipid-A-disaccharide synthase: lpxB (BBU_15).
Step 6: Lipid A disaccharide <=> 2,3,2'3'-Tetrakis(3-hydroxytetradecanoyl)-D-glucosaminyl-1,6-beta-D-glucosamine 1,4'-bisphosphate. ATP + Lipid A disaccharide <=> ADP + 2,3,2'3'-Tetrakis(3-hydroxytetradecanoyl)-D-glucosaminyl-1,6-beta-D-glucosamine 1,4'-bisphosphate (R04657, EC 2.7.1.130). Catalysed by tetraacyldisaccharide 4'-kinase: lpxK (BBU_1302).
Step 7: 2,3,2'3'-Tetrakis(3-hydroxytetradecanoyl)-D-glucosaminyl-1,6-beta-D-glucosamine 1,4'-bisphosphate <=> 3-Deoxy-D-manno-octulosonyl-lipid IV(A). 2,3,2'3'-Tetrakis(3-hydroxytetradecanoyl)-D-glucosaminyl-1,6-beta-D-glucosamine 1,4'-bisphosphate + CMP-3-deoxy-D-manno-octulosonate <=> 3-Deoxy-D-manno-octulosonyl-lipid IV(A) + CMP (R04658, EC 2.4.99.12). Catalysed by 3-deoxy-D-manno-octulosonic-acid transferase: BBU_2901.
Step 8: 3-Deoxy-D-manno-octulosonyl-lipid IV(A) <=> KDO2-lipid IVA. 3-Deoxy-D-manno-octulosonyl-lipid IV(A) + CMP-3-deoxy-D-manno-octulosonate <=> KDO2-lipid IVA + CMP (R05074, EC 2.4.99.13). Catalysed by 3-deoxy-D-manno-octulosonic-acid transferase: BBU_2901.
Step 9: KDO2-lipid IVA <=> Lauroyl-KDO2-lipid IV(A). Dodecanoyl-[acyl-carrier protein] + KDO2-lipid IVA <=> Lauroyl-KDO2-lipid IV(A) + Acyl-carrier protein (R05146, EC 2.3.1.241). Catalysed by Kdo2-lipid IVA lauroyltransferase/acyltransferase: BBU_1932.
Step 10: Lauroyl-KDO2-lipid IV(A) <=> KDO2-lipid A. Reaction R05075. No gene is listed for this step.

Methionine biosynthesis, aspartate => homoserine => methionine (module M00017, partly present)
Step 1: L-Aspartate <=> 4-Phospho-L-aspartate. Reaction R00480 (BBU_3324), as in step 1 of module M00016.
Step 2: 4-Phospho-L-aspartate <=> L-Aspartate 4-semialdehyde. Reaction R02291 (asd), as in step 2 of module M00016.
Step 3: L-Aspartate 4-semialdehyde <=> L-Homoserine. Reaction R01773 (BBU_174), as in step 3 of module M00018. Alternatively: Reaction R01775 (BBU_174), as in step 3 of module M00018.
Step 4: L-Homoserine <=> O-Succinyl-L-homoserine. Succinyl-CoA + L-Homoserine <=> CoA + O-Succinyl-L-homoserine (R01777, EC 2.3.1.46). Catalysed by homoserine O-acetyltransferase/O-succinyltransferase: metX (BBU_1947).
Step 5: O-Succinyl-L-homoserine <=> L-Cystathionine. Reaction R03260. No gene is listed for this step.
Step 6: From the product of step 3: L-Homoserine <=> O-Phospho-L-homoserine. Reaction R01771 (thrB), as in step 4 of module M00018.
Step 7: O-Phospho-L-homoserine <=> L-Cystathionine. Reaction R13363. No gene is listed for this step.
Step 8: L-Cystathionine <=> L-Homocysteine. L-Cystathionine + H2O <=> L-Homocysteine + Ammonia + Pyruvate (R01286, EC 4.4.1.13). Catalysed by cysteine-S-conjugate beta-lyase: metC (BBU_239).
Step 9: L-Homocysteine <=> L-Methionine. 5-Methyltetrahydrofolate + L-Homocysteine <=> Tetrahydrofolate + L-Methionine (R00946, EC 2.1.1.13). Catalysed by 5-methyltetrahydrofolate--homocysteine methyltransferase: BBU_1737, metH (BBU_1738). Alternatively: 5-Methyltetrahydropteroyltri-L-glutamate + L-Homocysteine <=> Tetrahydropteroyltri-L-glutamate + L-Methionine (R04405, EC 2.1.1.14). Catalysed by 5-methyltetrahydropteroyltriglutamate--homocysteine methyltransferase: metE (BBU_3009).

Reductive citrate cycle (Arnon-Buchanan cycle) (module M00173, partly present)
Step 1: Acetyl-CoA <=> Pyruvate. Reaction R01196 or R10866. No gene is listed for this step.
Step 2: Pyruvate <=> Phosphoenolpyruvate. ATP + Pyruvate + H2O <=> AMP + Phosphoenolpyruvate + Orthophosphate (R00199, EC 2.7.9.2). Catalysed by pyruvate, water dikinase: ppsA (BBU_22).
Step 3: Phosphoenolpyruvate <=> Oxaloacetate. Orthophosphate + Oxaloacetate <=> H2O + Phosphoenolpyruvate + CO2 (R00345, EC 4.1.1.31). Catalysed by phosphoenolpyruvate carboxylase: BBU_1166.
Step 4: Oxaloacetate <=> (S)-Malate. Reaction R00342 (mdh), as in step 10 of module M00009.
Step 5: (S)-Malate <=> Fumarate. Reaction R01082 (BBU_5737, fumC), as in step 9 of module M00009.
Step 6: Fumarate <=> Succinate. Reaction R02164 (sdhA, BBU_3728, BBU_4308, sdhC, sdhD), as in step 8 of module M00009.
Step 7: Succinate <=> Succinyl-CoA. Reaction R00405 (sucD, sucC), as in step 7 of module M00009.
Step 8: Succinyl-CoA <=> 2-Oxoglutarate. Reaction R01197. No gene is listed for this step.
Step 9: 2-Oxoglutarate <=> Isocitrate. Reaction R00267 (icd), as in step 3 of module M00009.
Step 10: Isocitrate <=> cis-Aconitate. Reaction R01900 (acnA), as in step 2 of module M00009.
Step 11: cis-Aconitate <=> Citrate. Reaction R01325 (acnA), as in step 2 of module M00009.
Step 12: Citrate <=> (3S)-Citryl-CoA. Reaction R01322. No gene is listed for this step.
Step 13: (3S)-Citryl-CoA <=> Oxaloacetate + Acetyl-CoA. Reaction R00354. No gene is listed for this step.

Pimeloyl-ACP biosynthesis, BioC-BioH pathway, malonyl-ACP => pimeloyl-ACP (module M00572, partly present)
Step 1: Malonyl-[acyl-carrier protein] <=> Malonyl-[acp] methyl ester. S-Adenosyl-L-methionine + Malonyl-[acyl-carrier protein] <=> S-Adenosyl-L-homocysteine + Malonyl-[acp] methyl ester (R09543, EC 2.1.1.197). Catalysed by malonyl-CoA O-methyltransferase: BBU_1672.
Step 2: Malonyl-[acp] methyl ester <=> 3-Ketoglutaryl-[acp] methyl ester. Malonyl-[acp] methyl ester + Malonyl-[acyl-carrier protein] <=> 3-Ketoglutaryl-[acp] methyl ester + CO2 + Acyl-carrier protein (R10115, EC 2.3.1.179). Catalysed by 3-oxoacyl-[acyl-carrier-protein] synthase II: fabF.
Step 3: 3-Ketoglutaryl-[acp] methyl ester <=> 3-Hydroxyglutaryl-[acp] methyl ester. 3-Ketoglutaryl-[acp] methyl ester + NADPH + H+ <=> 3-Hydroxyglutaryl-[acp] methyl ester + NADP+ (R10116, EC 1.1.1.100). Catalysed by 3-oxoacyl-[acyl-carrier protein] reductase: BBU_1039, BBU_1161, fabG, BBU_4800, BBU_5165.
Step 4: 3-Hydroxyglutaryl-[acp] methyl ester <=> Enoylglutaryl-[acp] methyl ester. 3-Hydroxyglutaryl-[acp] methyl ester <=> Enoylglutaryl-[acp] methyl ester + H2O (R10117, EC 4.2.1.59). Catalysed by 3-hydroxyacyl-[acyl-carrier-protein] dehydratase: fabZ.
Step 5: Enoylglutaryl-[acp] methyl ester <=> Glutaryl-[acp] methyl ester. Enoylglutaryl-[acp] methyl ester + NADPH + H+ <=> Glutaryl-[acp] methyl ester + NADP+ (R10118, EC 1.3.1.10). Catalysed by enoyl-[acyl-carrier protein] reductase I: fabI.
Step 6: Glutaryl-[acp] methyl ester <=> 3-Ketopimeloyl-[acp] methyl ester. Glutaryl-[acp] methyl ester + Malonyl-[acyl-carrier protein] <=> 3-Ketopimeloyl-[acp] methyl ester + CO2 + Acyl-carrier protein (R10119, EC 2.3.1.179). Catalysed by 3-oxoacyl-[acyl-carrier-protein] synthase II: fabF.
Step 7: 3-Ketopimeloyl-[acp] methyl ester <=> 3-Hydroxypimeloyl-[acp] methyl ester. 3-Ketopimeloyl-[acp] methyl ester + NADPH + H+ <=> 3-Hydroxypimeloyl-[acp] methyl ester + NADP+ (R10120, EC 1.1.1.100). Catalysed by 3-oxoacyl-[acyl-carrier protein] reductase: BBU_1039, BBU_1161, fabG, BBU_4800, BBU_5165.
Step 8: 3-Hydroxypimeloyl-[acp] methyl ester <=> Enoylpimeloyl-[acp] methyl ester. 3-Hydroxypimeloyl-[acp] methyl ester <=> Enoylpimeloyl-[acp] methyl ester + H2O (R10121, EC 4.2.1.59). Catalysed by 3-hydroxyacyl-[acyl-carrier-protein] dehydratase: fabZ.
Step 9: Enoylpimeloyl-[acp] methyl ester <=> Pimeloyl-[acyl-carrier protein] methyl ester. Enoylpimeloyl-[acp] methyl ester + NADPH + H+ <=> Pimeloyl-[acyl-carrier protein] methyl ester + NADP+ (R10122, EC 1.3.1.10). Catalysed by enoyl-[acyl-carrier protein] reductase I: fabI.
Step 10: Pimeloyl-[acyl-carrier protein] methyl ester <=> Pimeloyl-[acyl-carrier protein]. Reaction R09725. No gene is listed for this step.

Riboflavin biosynthesis, plants and bacteria, GTP => riboflavin/FMN/FAD (module M00125, partly present)
Step 1: GTP <=> 2,5-Diamino-6-(5-phospho-D-ribosylamino)pyrimidin-4(3H)-one. GTP + 4 H2O <=> Formate + 2,5-Diamino-6-(5-phospho-D-ribosylamino)pyrimidin-4(3H)-one + 2 Orthophosphate (R00425, EC 3.5.4.25). Catalysed by GTP cyclohydrolase II: BBU_4941, ribA (BBU_5147); 3,4-dihydroxy 2-butanone 4-phosphate synthase / GTP cyclohydrolase II: ribB (BBU_2940).
Step 2: 2,5-Diamino-6-(5-phospho-D-ribosylamino)pyrimidin-4(3H)-one <=> 5-Amino-6-(5'-phosphoribosylamino)uracil. 2,5-Diamino-6-(5-phospho-D-ribosylamino)pyrimidin-4(3H)-one + H2O <=> 5-Amino-6-(5'-phosphoribosylamino)uracil + Ammonia (R03459, EC 3.5.4.26). Catalysed by diaminohydroxyphosphoribosylaminopyrimidine deaminase / 5-amino-6-(5-phosphoribosylamino)uracil reductase: ribD (BBU_2942), ribD (BBU_4937).
Step 3: 5-Amino-6-(5'-phosphoribosylamino)uracil <=> 5-Amino-6-(5'-phospho-D-ribitylamino)uracil. 5-Amino-6-(5'-phospho-D-ribitylamino)uracil + NADP+ <=> 5-Amino-6-(5'-phosphoribosylamino)uracil + NADPH + H+ (R03458, EC 1.1.1.193). Catalysed by diaminohydroxyphosphoribosylaminopyrimidine deaminase / 5-amino-6-(5-phosphoribosylamino)uracil reductase: ribD.
Step 4: 5-Amino-6-(5'-phospho-D-ribitylamino)uracil <=> 5-Amino-6-(1-D-ribitylamino)uracil. Reaction R07280. No gene is listed for this step.
Step 5: New starting compound: D-Ribulose 5-phosphate <=> L-3,4-Dihydroxybutan-2-one 4-phosphate. D-Ribulose 5-phosphate <=> L-3,4-Dihydroxybutan-2-one 4-phosphate + Formate (R07281, EC 4.1.99.12). Catalysed by 3,4-dihydroxy 2-butanone 4-phosphate synthase: ribB (BBU_1473); 3,4-dihydroxy 2-butanone 4-phosphate synthase / GTP cyclohydrolase II: ribB.
Step 6: 5-Amino-6-(1-D-ribitylamino)uracil + L-3,4-Dihydroxybutan-2-one 4-phosphate <=> 6,7-Dimethyl-8-(D-ribityl)lumazine. 5-Amino-6-(1-D-ribitylamino)uracil + L-3,4-Dihydroxybutan-2-one 4-phosphate <=> 6,7-Dimethyl-8-(D-ribityl)lumazine + 2 H2O + Orthophosphate (R04457, EC 2.5.1.78). Catalysed by 6,7-dimethyl-8-ribityllumazine synthase: ribH (BBU_2939).
Step 7: 6,7-Dimethyl-8-(D-ribityl)lumazine <=> Riboflavin. 2 6,7-Dimethyl-8-(D-ribityl)lumazine <=> Riboflavin + 5-Amino-6-(1-D-ribitylamino)uracil (R00066, EC 2.5.1.9). Catalysed by riboflavin synthase: ribE (BBU_2941).
Step 8: Riboflavin <=> FMN. ATP + Riboflavin <=> ADP + FMN (R00549, EC 2.7.1.26). Catalysed by riboflavin kinase / FMN adenylyltransferase: ribF (BBU_1271).
Step 9: FMN <=> FAD. ATP + FMN <=> Diphosphate + FAD (R00161, EC 2.7.7.2). Catalysed by riboflavin kinase / FMN adenylyltransferase: ribF.

C5 isoprenoid biosynthesis, non-mevalonate pathway (module M00096, partly present)
Step 1: D-Glyceraldehyde 3-phosphate + Pyruvate <=> 1-Deoxy-D-xylulose 5-phosphate. Pyruvate + D-Glyceraldehyde 3-phosphate <=> 1-Deoxy-D-xylulose 5-phosphate + CO2 (R05636, EC 2.2.1.7). Catalysed by 1-deoxy-D-xylulose-5-phosphate synthase: dxs (BBU_4253).
Step 2: 1-Deoxy-D-xylulose 5-phosphate <=> 2-C-Methyl-D-erythritol 4-phosphate. 2-C-Methyl-D-erythritol 4-phosphate + NADP+ <=> 1-Deoxy-D-xylulose 5-phosphate + NADPH + H+ (R05688, EC 1.1.1.267). Catalysed by 1-deoxy-D-xylulose-5-phosphate reductoisomerase: dxr (BBU_8).
Step 3: 2-C-Methyl-D-erythritol 4-phosphate <=> 4-(Cytidine 5'-diphospho)-2-C-methyl-D-erythritol. 2-C-Methyl-D-erythritol 4-phosphate + CTP <=> 4-(Cytidine 5'-diphospho)-2-C-methyl-D-erythritol + Diphosphate (R05633, EC 2.7.7.60). Catalysed by 2-C-methyl-D-erythritol 4-phosphate cytidylyltransferase: ispD (BBU_69).
Step 4: 4-(Cytidine 5'-diphospho)-2-C-methyl-D-erythritol <=> 2-Phospho-4-(cytidine 5'-diphospho)-2-C-methyl-D-erythritol. 4-(Cytidine 5'-diphospho)-2-C-methyl-D-erythritol + ATP <=> 2-Phospho-4-(cytidine 5'-diphospho)-2-C-methyl-D-erythritol + ADP (R05634, EC 2.7.1.148). Catalysed by 4-diphosphocytidyl-2-C-methyl-D-erythritol kinase: ispE (BBU_1597).
Step 5: 2-Phospho-4-(cytidine 5'-diphospho)-2-C-methyl-D-erythritol <=> 2-C-Methyl-D-erythritol 2,4-cyclodiphosphate. 2-Phospho-4-(cytidine 5'-diphospho)-2-C-methyl-D-erythritol <=> 2-C-Methyl-D-erythritol 2,4-cyclodiphosphate + CMP (R05637, EC 4.6.1.12). Catalysed by 2-C-methyl-D-erythritol 2,4-cyclodiphosphate synthase: ispF (BBU_70).
Step 6: 2-C-Methyl-D-erythritol 2,4-cyclodiphosphate <=> 1-Hydroxy-2-methyl-2-butenyl 4-diphosphate. 2-C-Methyl-D-erythritol 2,4-cyclodiphosphate + 2 Reduced ferredoxin <=> 1-Hydroxy-2-methyl-2-butenyl 4-diphosphate + H2O + 2 Oxidized ferredoxin (R08689, EC 1.17.7.1). Catalysed by (E)-4-hydroxy-3-methylbut-2-enyl-diphosphate synthase: ispG (BBU_209). Alternatively: 1-Hydroxy-2-methyl-2-butenyl 4-diphosphate + H2O + Oxidized flavodoxin <=> 2-C-Methyl-D-erythritol 2,4-cyclodiphosphate + Reduced flavodoxin (R10859, EC 1.17.7.3). Catalysed by (E)-4-hydroxy-3-methylbut-2-enyl-diphosphate synthase: ispG.
Step 7: 1-Hydroxy-2-methyl-2-butenyl 4-diphosphate <=> Isopentenyl diphosphate. 1-Hydroxy-2-methyl-2-butenyl 4-diphosphate + 2 Reduced ferredoxin + 2 H+ <=> Isopentenyl diphosphate + 2 Oxidized ferredoxin + H2O (R05884, EC 1.17.7.4). Catalysed by 4-hydroxy-3-methylbut-2-en-1-yl diphosphate reductase: ispH (BBU_1259), ispH (BBU_3827).
Step 8: Isopentenyl diphosphate <=> Dimethylallyl diphosphate. Reaction R01123. No gene is listed for this step.

Heme biosynthesis, bacteria, glutamyl-tRNA => coproporphyrin III => heme (module M00926, partly present)
Step 1: L-Glutamyl-tRNA(Glu) <=> (S)-4-Amino-5-oxopentanoate. Reaction R04109 (hemA), as in step 2 of module M00121.
Step 2: (S)-4-Amino-5-oxopentanoate <=> 5-Aminolevulinate. Reaction R02272 (hemL, BBU_3824), as in step 3 of module M00121.
Step 3: 5-Aminolevulinate <=> Porphobilinogen. Reaction R00036 (BBU_2363), as in step 4 of module M00121.
Step 4: Porphobilinogen <=> Hydroxymethylbilane. Reaction R00084 (hemC), as in step 5 of module M00121.
Step 5: Hydroxymethylbilane <=> Uroporphyrinogen III. Reaction R03165 (BBU_1164), as in step 6 of module M00121.
Step 6: Uroporphyrinogen III <=> Coproporphyrinogen III. Reaction R03197 (hemE), as in step 7 of module M00121.
Step 7: Coproporphyrinogen III <=> Coproporphyrin III. Coproporphyrinogen III + 3 Oxygen <=> Coproporphyrin III + 3 Hydrogen peroxide (R04178, EC 1.3.3.15). Catalysed by protoporphyrinogen/coproporphyrinogen III oxidase: BBU_4773.
Step 8: Coproporphyrin III <=> Fe-coproporphyrin III. Fe-coproporphyrin III + 2 H+ <=> Coproporphyrin III + Fe2+ (R11329, EC 4.99.1.9). Catalysed by protoporphyrin/coproporphyrin ferrochelatase: hemH.
Step 9: Fe-coproporphyrin III <=> Heme. Reaction R11522. No gene is listed for this step.

Phenylacetate degradation, phenylaxetate => acetyl-CoA/succinyl-CoA (module M00878, partly present)
Step 1: Phenylacetic acid <=> Phenylacetyl-CoA. ATP + Phenylacetic acid + CoA <=> AMP + Diphosphate + Phenylacetyl-CoA (R02539, EC 6.2.1.30). Catalysed by phenylacetate-CoA ligase: paaF (BBU_2505).
Step 2: Phenylacetyl-CoA <=> 2-(1,2-Epoxy-1,2-dihydrophenyl)acetyl-CoA. Phenylacetyl-CoA + Oxygen + NADPH + H+ <=> 2-(1,2-Epoxy-1,2-dihydrophenyl)acetyl-CoA + H2O + NADP+ (R09838, EC 1.14.13.149). Catalysed by ring-1,2-phenylacetyl-CoA epoxidase subunit PaaA: BBU_2305; ring-1,2-phenylacetyl-CoA epoxidase subunit PaaB: BBU_2304; ring-1,2-phenylacetyl-CoA epoxidase subunit PaaC: BBU_2303; ring-1,2-phenylacetyl-CoA epoxidase subunit PaaD: paaJ (BBU_2302); ring-1,2-phenylacetyl-CoA epoxidase subunit PaaE: BBU_2301.
Step 3: 2-(1,2-Epoxy-1,2-dihydrophenyl)acetyl-CoA <=> 2-Oxepin-2(3H)-ylideneacetyl-CoA (R09837, EC 5.3.3.18). Catalysed by 2-(1,2-epoxy-1,2-dihydrophenyl)acetyl-CoA isomerase: paaB (BBU_2507).
Step 4: 2-Oxepin-2(3H)-ylideneacetyl-CoA <=> 3-Oxo-5,6-dehydrosuberyl-CoA semialdehyde. Reaction R09836. No gene is listed for this step.
Step 5: 3-Oxo-5,6-dehydrosuberyl-CoA semialdehyde <=> 3-Oxo-5,6-dehydrosuberyl-CoA. Reaction R09820. No gene is listed for this step.
Step 6: 3-Oxo-5,6-dehydrosuberyl-CoA <=> 5-Carboxy-2-pentenoyl-CoA. 3-Oxo-5,6-dehydrosuberyl-CoA + CoA <=> 5-Carboxy-2-pentenoyl-CoA + Acetyl-CoA (R09839, EC 2.3.1.223). Catalysed by 2-(1,2-epoxy-1,2-dihydrophenyl)acetyl-CoA isomerase: paaB.
Step 7: 5-Carboxy-2-pentenoyl-CoA <=> (3S)-3-Hydroxyadipyl-CoA. 5-Carboxy-2-pentenoyl-CoA + H2O <=> (3S)-3-Hydroxyadipyl-CoA (R06942, EC 4.2.1.17). Catalysed by enoyl-CoA hydratase: BBU_2510; 3-hydroxyacyl-CoA dehydrogenase / enoyl-CoA hydratase / 3-hydroxybutyryl-CoA epimerase: BBU_2040.
Step 8: (3S)-3-Hydroxyadipyl-CoA <=> 3-Oxoadipyl-CoA. (3S)-3-Hydroxyadipyl-CoA + NAD+ <=> 3-Oxoadipyl-CoA + NADH + H+ (R06941, EC 1.1.1.35). Catalysed by 3-hydroxyacyl-CoA dehydrogenase / enoyl-CoA hydratase / 3-hydroxybutyryl-CoA epimerase: BBU_2040.
Step 9: 3-Oxoadipyl-CoA <=> Succinyl-CoA. Succinyl-CoA + Acetyl-CoA <=> CoA + 3-Oxoadipyl-CoA (R00829, EC 2.3.1.16). Catalysed by acetyl-CoA acyltransferase: BBU_121, BBU_1501.

NAD biosynthesis, tryptophan => quinolinate => NAD (module M00912, partly present)
Step 1: L-Tryptophan <=> L-Formylkynurenine. L-Tryptophan + Oxygen <=> L-Formylkynurenine (R00678, EC 1.13.11.11). Catalysed by tryptophan 2,3-dioxygenase: kynA (BBU_1334).
Step 2: L-Formylkynurenine <=> L-Kynurenine. L-Formylkynurenine + H2O <=> Formate + L-Kynurenine (R01959, EC 3.5.1.9). Catalysed by arylformamidase: kynB (BBU_1332).
Step 3: L-Kynurenine <=> 3-Hydroxy-L-kynurenine. Reaction R01960. No gene is listed for this step.
Step 4: 3-Hydroxy-L-kynurenine <=> 3-Hydroxyanthranilate. 3-Hydroxy-L-kynurenine + H2O <=> 3-Hydroxyanthranilate + L-Alanine (R02668, EC 3.7.1.3). Catalysed by kynureninase: kynU (BBU_1333).
Step 5: 3-Hydroxyanthranilate <=> 2-Amino-3-carboxymuconate semialdehyde. Reaction R02665. No gene is listed for this step.
Step 6: 2-Amino-3-carboxymuconate semialdehyde <=> Quinolinate. Quinolinate + H2O <=> 2-Amino-3-carboxymuconate semialdehyde (R04293). Non-enzymatic.
Step 7: Quinolinate <=> Nicotinate D-ribonucleotide. Reaction R03348 (nadC), as in step 3 of module M00115.
Step 8: Nicotinate D-ribonucleotide <=> Deamino-NAD+. Reaction R03005 (BBU_1044), as in step 4 of module M00115.
Step 9: Deamino-NAD+ <=> NAD+. Reaction R00189 (nadE), as in step 5 of module M00115. Alternatively: Reaction R00257 (nadE), as in step 5 of module M00115.

De novo pyrimidine biosynthesis, glutamine (+ PRPP) => UMP (module M00051, partly present)
Step 1: L-Glutamine <=> Carbamoyl phosphate. 2 ATP + L-Glutamine + HCO3- + H2O <=> 2 ADP + Orthophosphate + L-Glutamate + Carbamoyl phosphate (R00575, EC 6.3.5.5). Catalysed by carbamoyl-phosphate synthase large subunit: carB (BBU_842); carbamoyl-phosphate synthase small subunit: carA (BBU_844).
Step 2: Carbamoyl phosphate <=> N-Carbamoyl-L-aspartate. Carbamoyl phosphate + L-Aspartate <=> Orthophosphate + N-Carbamoyl-L-aspartate (R01397, EC 2.1.3.2). Catalysed by aspartate carbamoyltransferase catalytic subunit: pyrB (BBU_2874), pyrB (BBU_4856).
Step 3: N-Carbamoyl-L-aspartate <=> (S)-Dihydroorotate. (S)-Dihydroorotate + H2O <=> N-Carbamoyl-L-aspartate (R01993, EC 3.5.2.3). Catalysed by dihydroorotase: pyrC (BBU_2646), pyrC (BBU_2875).
Step 4: (S)-Dihydroorotate <=> Orotate. (S)-Dihydroorotate + Quinone <=> Orotate + Hydroquinone (R01868, EC 1.3.5.2). Catalysed by dihydroorotate dehydrogenase: pyrD (BBU_569).
Step 5: Orotate + 5-Phospho-alpha-D-ribose 1-diphosphate <=> Orotidine 5'-phosphate. Orotidine 5'-phosphate + Diphosphate <=> Orotate + 5-Phospho-alpha-D-ribose 1-diphosphate (R01870, EC 2.4.2.10). Catalysed by orotate phosphoribosyltransferase: pyrE (BBU_2292).
Step 6: Orotidine 5'-phosphate <=> UMP. Orotidine 5'-phosphate <=> UMP + CO2 (R00965, EC 4.1.1.23). Catalysed by orotidine-5'-phosphate decarboxylase: pyrF (BBU_2595).

Thiamine biosynthesis, prokaryotes, AIR (+ DXP/glycine) => TMP/TPP (module M00895, partly present)
Step 1: Sulfur-carrier protein <=> Adenylyl-[sulfur-carrier protein]. Reaction R07459. No gene is listed for this step.
Step 2: Adenylyl-[sulfur-carrier protein] <=> Thiocarboxy-[sulfur-carrier protein]. Reaction R07461. No gene is listed for this step.
Step 3: New starting compound: Glycine <=> Iminoglycine. Glycine + Oxygen <=> Iminoglycine + Hydrogen peroxide (R07463, EC 1.4.3.19). Catalysed by glycine oxidase: BBU_2394.
Step 4: 1-Deoxy-D-xylulose 5-phosphate + Iminoglycine + Thiocarboxy-[sulfur-carrier protein] <=> 2-[(2R,5Z)-2-Carboxy-4-methylthiazol-5(2H)-ylidene]ethyl phosphate. 1-Deoxy-D-xylulose 5-phosphate + Iminoglycine + Thiocarboxy-[sulfur-carrier protein] <=> 2-[(2R,5Z)-2-Carboxy-4-methylthiazol-5(2H)-ylidene]ethyl phosphate + Sulfur-carrier protein + 2 H2O (R10247, EC 2.8.1.10). Catalysed by thiazole synthase: BBU_2396.
Step 5: 2-[(2R,5Z)-2-Carboxy-4-methylthiazol-5(2H)-ylidene]ethyl phosphate <=> 2-(2-Carboxy-4-methylthiazol-5-yl)ethyl phosphate. Reaction R09977. No gene is listed for this step.
Step 6: New starting compound: Aminoimidazole ribotide <=> 4-Amino-2-methyl-5-(phosphooxymethyl)pyrimidine. Aminoimidazole ribotide + S-Adenosyl-L-methionine <=> 4-Amino-2-methyl-5-(phosphooxymethyl)pyrimidine + 5'-Deoxyadenosine + L-Methionine + Formate + CO (R03472, EC 4.1.99.17). Catalysed by phosphomethylpyrimidine synthase: thiC (BBU_907).
Step 7: 4-Amino-2-methyl-5-(phosphooxymethyl)pyrimidine <=> 4-Amino-5-hydroxymethyl-2-methylpyrimidine diphosphate. Reaction R04509 (BBU_2868, thiD), as in step 3 of module M00899.
Step 8: 4-Amino-5-hydroxymethyl-2-methylpyrimidine diphosphate + 2-(2-Carboxy-4-methylthiazol-5-yl)ethyl phosphate <=> Thiamin monophosphate. 4-Amino-5-hydroxymethyl-2-methylpyrimidine diphosphate + 2-(2-Carboxy-4-methylthiazol-5-yl)ethyl phosphate <=> Thiamin monophosphate + Diphosphate + CO2 (R10712, EC 2.5.1.3). Catalysed by thiamine-phosphate pyrophosphorylase: thiE.
Step 9: Thiamin monophosphate <=> Thiamin diphosphate. ATP + Thiamin monophosphate <=> ADP + Thiamin diphosphate (R00617, EC 2.7.4.16). Catalysed by thiamine-monophosphate kinase: thiL (BBU_2598).

Pyridoxal phosphate biosynthesis, erythrose-4P => pyridoxal-P (module M00124, partly present)
Step 1: D-Erythrose 4-phosphate <=> 4-Phospho-D-erythronate. Reaction R01825. No gene is listed for this step.
Step 2: 4-Phospho-D-erythronate <=> 2-Oxo-3-hydroxy-4-phosphobutanoate. Reaction R04210. No gene is listed for this step.
Step 3: 2-Oxo-3-hydroxy-4-phosphobutanoate <=> O-Phospho-4-hydroxy-L-threonine. O-Phospho-4-hydroxy-L-threonine + 2-Oxoglutarate <=> 2-Oxo-3-hydroxy-4-phosphobutanoate + L-Glutamate (R05085, EC 2.6.1.52). Catalysed by phosphoserine aminotransferase: serC.
Step 4: O-Phospho-4-hydroxy-L-threonine <=> 2-Amino-3-oxo-4-phosphonooxybutyrate. O-Phospho-4-hydroxy-L-threonine + NAD+ <=> 2-Amino-3-oxo-4-phosphonooxybutyrate + NADH + H+ (R05681, EC 1.1.1.262). Catalysed by 4-hydroxythreonine-4-phosphate dehydrogenase: pdxA (BBU_1491).
Step 5: 2-Amino-3-oxo-4-phosphonooxybutyrate <=> 3-Amino-2-oxopropyl phosphate. 2-Amino-3-oxo-4-phosphonooxybutyrate <=> 3-Amino-2-oxopropyl phosphate + CO2 (R07406, EC 1.1.1.262). Catalysed by 4-hydroxythreonine-4-phosphate dehydrogenase: pdxA.
Step 6: 3-Amino-2-oxopropyl phosphate <=> Pyridoxine phosphate. 3-Amino-2-oxopropyl phosphate + 1-Deoxy-D-xylulose 5-phosphate <=> Pyridoxine phosphate + Orthophosphate + 2 H2O (R05838, EC 2.6.99.2). Catalysed by pyridoxine 5-phosphate synthase: pdxJ (BBU_3132).
Step 7: Pyridoxine phosphate <=> Pyridoxal phosphate. Pyridoxine phosphate + Oxygen <=> Hydrogen peroxide + Pyridoxal phosphate (R00278, EC 1.4.3.5). Catalysed by pyridoxamine 5'-phosphate oxidase: pdxH (BBU_1326).

Denitrification, nitrate => nitrogen (module M00529, partly present)
Step 1: Nitrate <=> Nitrite. Reaction R00798 (BBU_3252, BBU_4903, narH, BBU_1610, narI), as in step 1 of module M00531.
Step 2: Nitrite <=> Nitric oxide. Nitric oxide + H2O + Ferricytochrome c <=> Nitrite + Ferrocytochrome c + H+ (R00783, EC 1.7.2.1). Catalysed by nitrite reductase (NO-forming): nirK (BBU_4548), BBU_4584. Alternatively: Nitric oxide + H2O + Oxidized azurin <=> Nitrite + Reduced azurin + H+ (R00785, EC 1.7.2.1). Catalysed by nitrite reductase (NO-forming): nirK, BBU_4584.
Step 3: Nitric oxide <=> Nitrous oxide. 2 Nitric oxide + 2 Ferrocytochrome c + 2 H+ <=> Nitrous oxide + 2 Ferricytochrome c + H2O (R00294, EC 1.7.2.5). Catalysed by nitric oxide reductase subunit B: BBU_3209.
Step 4: Nitrous oxide <=> Nitrogen. Nitrogen + 2 Ferricytochrome c + H2O <=> Nitrous oxide + 2 Ferrocytochrome c + 2 H+ (R02804, EC 1.7.2.4). Catalysed by nitrous-oxide reductase: nosZ (BBU_304).

Purine degradation, xanthine => urea (module M00546, partly present)
Step 1: Xanthine <=> Urate. Reaction R02103 (xdhA, xdhB), as in step 7 of module M00958.
